EMBL GEMs Thiobacimonas profunda JLT2016: Cell Envelope Biosynthesis
Organism: Thiobacimonas profunda JLT2016
114 reactions and 49 genes.
The model file names no subsystems; reactions are grouped by the subsystem or pathway that their identifiers have in BiGG, VMH, KEGG or MetaCyc, so a group may be only a fragment of its pathway.

- Acetoacetyl-ACP + H+ + Nicotinamide adenine dinucleotide phosphate - reduced ⇌ (3R)-3-Hydroxyacyl-[acyl-carrier protein] + Nicotinamide adenine dinucleotide phosphate in the cytosol. 3-oxoacyl-[acyl-carrier-protein] reductase (n-C4:0) (EC 1.1.1.100), encoded by WP_076623444.1 or WP_076624073.1 or WP_076624101.1 or WP_076624773.1 or WP_076625330.1 or WP_076625536.1.
- (3R)-3-Hydroxyacyl-[acyl-carrier protein] → But-2-enoyl-[acyl-carrier protein] + H2O in the cytosol. 3-hydroxyacyl-[acyl-carrier-protein] dehydratase (n-C4:0) (EC 4.2.1.58), encoded by WP_017467760.1 or WP_076622124.1.
- But-2-enoyl-[acyl-carrier protein] + H+ + Nicotinamide adenine dinucleotide - reduced → Butyryl-ACP (n-C4:0ACP) + Nicotinamide adenine dinucleotide in the cytosol. Enoyl-[acyl-carrier-protein] reductase (NADH) (n-C4:0) (EC 2.3.1.-), encoded by WP_076624592.1.
- Butyryl-ACP (n-C4:0ACP) + H+ + Malonyl-[acyl-carrier protein] → 3-Oxohexanoyl-[acyl-carrier protein] + Acyl carrier protein + CO2 in the cytosol. 3-oxoacyl-[acyl-carrier-protein] synthase (n-C6:0) (EC 2.3.1.86), encoded by WP_076622125.1 or WP_076624183.1 or WP_076624431.1 or WP_076624544.1.
- 3-Oxohexanoyl-[acyl-carrier protein] + H+ + Nicotinamide adenine dinucleotide phosphate - reduced ⇌ (R)-3-Hydroxyhexanoyl-[acyl-carrier protein] + Nicotinamide adenine dinucleotide phosphate in the cytosol. 3-oxoacyl-[acyl-carrier-protein] reductase (n-C6:0) (EC 2.3.1.86), encoded by WP_076623444.1 or WP_076624073.1 or WP_076624101.1 or WP_076624773.1 or WP_076625330.1 or WP_076625536.1.
- (R)-3-Hydroxyhexanoyl-[acyl-carrier protein] → H2O + Trans-Hex-2-enoyl-[acyl-carrier protein] in the cytosol. 3-hydroxyacyl-[acyl-carrier-protein] dehydratase (n-C6:0) (EC 4.2.1.59), encoded by WP_017467760.1 or WP_076622124.1.
- H+ + Nicotinamide adenine dinucleotide - reduced + Trans-Hex-2-enoyl-[acyl-carrier protein] → Hexanoyl-ACP (n-C6:0ACP) + Nicotinamide adenine dinucleotide in the cytosol. Enoyl-[acyl-carrier-protein] reductase (NADH) (n-C6:0) (EC 2.3.1.-), encoded by WP_076624592.1.
- H+ + Hexanoyl-ACP (n-C6:0ACP) + Malonyl-[acyl-carrier protein] → 3-Oxooctanoyl-[acyl-carrier protein] + Acyl carrier protein + CO2 in the cytosol. 3-oxoacyl-[acyl-carrier-protein] synthase (n-C8:0) (EC 2.3.1.86), encoded by WP_076622125.1 or WP_076624183.1 or WP_076624431.1 or WP_076624544.1.
- 3-Oxooctanoyl-[acyl-carrier protein] + H+ + Nicotinamide adenine dinucleotide phosphate - reduced ⇌ (R)-3-Hydroxyoctanoyl-[acyl-carrier protein] + Nicotinamide adenine dinucleotide phosphate in the cytosol. 3-oxoacyl-[acyl-carrier-protein] reductase (n-C8:0) (EC 2.3.1.86), encoded by WP_076623444.1 or WP_076624073.1 or WP_076624101.1 or WP_076624773.1 or WP_076625330.1 or WP_076625536.1.
- (R)-3-Hydroxyoctanoyl-[acyl-carrier protein] → H2O + Trans-Oct-2-enoyl-[acyl-carrier protein] in the cytosol. 3-hydroxyacyl-[acyl-carrier-protein] dehydratase (n-C8:0) (EC 4.2.1.59), encoded by WP_017467760.1 or WP_076622124.1.
- H+ + Nicotinamide adenine dinucleotide - reduced + Trans-Oct-2-enoyl-[acyl-carrier protein] → Nicotinamide adenine dinucleotide + Octanoyl-ACP (n-C8:0ACP) in the cytosol. Enoyl-[acyl-carrier-protein] reductase (NADH) (n-C8:0) (EC 2.3.1.-), encoded by WP_076624592.1.
- H+ + Malonyl-[acyl-carrier protein] + Octanoyl-ACP (n-C8:0ACP) → 3-Oxodecanoyl-[acyl-carrier protein] + Acyl carrier protein + CO2 in the cytosol. 3-oxoacyl-[acyl-carrier-protein] synthase (n-C10:0) (EC 2.3.1.86), encoded by WP_076622125.1 or WP_076624183.1 or WP_076624431.1 or WP_076624544.1.
- 3-Oxodecanoyl-[acyl-carrier protein] + H+ + Nicotinamide adenine dinucleotide phosphate - reduced ⇌ (R)-3-Hydroxydecanoyl-[acyl-carrier protein] + Nicotinamide adenine dinucleotide phosphate in the cytosol. 3-oxoacyl-[acyl-carrier-protein] reductase (n-C10:0) (EC 2.3.1.86), encoded by WP_076623444.1 or WP_076624073.1 or WP_076624101.1 or WP_076624773.1 or WP_076625330.1 or WP_076625536.1.
- (R)-3-Hydroxydecanoyl-[acyl-carrier protein] → H2O + Trans-Dec-2-enoyl-[acyl-carrier protein] in the cytosol. 3-hydroxyacyl-[acyl-carrier-protein] dehydratase (n-C10:0) (EC 4.2.1.59), encoded by WP_017467760.1 or WP_076622124.1.
- H+ + Nicotinamide adenine dinucleotide - reduced + Trans-Dec-2-enoyl-[acyl-carrier protein] → Decanoyl-ACP (n-C10:0ACP) + Nicotinamide adenine dinucleotide in the cytosol. Enoyl-[acyl-carrier-protein] reductase (NADH) (n-C10:0) (EC 2.3.1.-), encoded by WP_076624592.1.
- Decanoyl-ACP (n-C10:0ACP) + H+ + Malonyl-[acyl-carrier protein] → 3-Oxododecanoyl-[acyl-carrier protein] + Acyl carrier protein + CO2 in the cytosol. 3-oxoacyl-[acyl-carrier-protein] synthase (n-C12:0) (EC 2.3.1.86), encoded by WP_076622125.1 or WP_076624183.1 or WP_076624431.1 or WP_076624544.1.
- 3-Oxododecanoyl-[acyl-carrier protein] + H+ + Nicotinamide adenine dinucleotide phosphate - reduced ⇌ (R)-3-Hydroxydodecanoyl-[acyl-carrier protein] + Nicotinamide adenine dinucleotide phosphate in the cytosol. 3-oxoacyl-[acyl-carrier-protein] reductase (n-C12:0) (EC 2.3.1.86), encoded by WP_076623444.1 or WP_076624073.1 or WP_076624101.1 or WP_076624773.1 or WP_076625330.1 or WP_076625536.1.
- (R)-3-Hydroxydodecanoyl-[acyl-carrier protein] → H2O + Trans-Dodec-2-enoyl-[acyl-carrier protein] in the cytosol. 3-hydroxyacyl-[acyl-carrier-protein] dehydratase (n-C12:0) (EC 4.2.1.59), encoded by WP_017467760.1 or WP_076622124.1.
- H+ + Nicotinamide adenine dinucleotide - reduced + Trans-Dodec-2-enoyl-[acyl-carrier protein] → Dodecanoyl-ACP (n-C12:0ACP) + Nicotinamide adenine dinucleotide in the cytosol. Enoyl-[acyl-carrier-protein] reductase (NADH) (n-C12:0) (EC 2.3.1.-), encoded by WP_076624592.1.
- Dodecanoyl-ACP (n-C12:0ACP) + H+ + Malonyl-[acyl-carrier protein] → 3-Oxotetradecanoyl-[acyl-carrier protein] + Acyl carrier protein + CO2 in the cytosol. 3-oxoacyl-[acyl-carrier-protein] synthase (n-C14:0) (EC 2.3.1.86), encoded by WP_076622125.1 or WP_076624183.1 or WP_076624431.1 or WP_076624544.1.
- 3-Oxotetradecanoyl-[acyl-carrier protein] + H+ + Nicotinamide adenine dinucleotide phosphate - reduced ⇌ (R)-3-Hydroxytetradecanoyl-[acyl-carrier protein] + Nicotinamide adenine dinucleotide phosphate in the cytosol. 3-oxoacyl-[acyl-carrier-protein] reductase (n-C14:0) (EC 2.3.1.86), encoded by WP_076623444.1 or WP_076624073.1 or WP_076624101.1 or WP_076624773.1 or WP_076625330.1 or WP_076625536.1.
- (R)-3-Hydroxytetradecanoyl-[acyl-carrier protein] → H2O + Trans-Tetradec-2-enoyl-[acyl-carrier protein] in the cytosol. 3-hydroxyacyl-[acyl-carrier-protein] dehydratase (n-C14:0) (EC 4.2.1.59), encoded by WP_017467760.1 or WP_076622124.1.
- H+ + Nicotinamide adenine dinucleotide - reduced + Trans-Tetradec-2-enoyl-[acyl-carrier protein] → Myristoyl-ACP (n-C14:0ACP) + Nicotinamide adenine dinucleotide in the cytosol. Enoyl-[acyl-carrier-protein] reductase (NADH) (n-C14:0) (EC 2.3.1.-), encoded by WP_076624592.1.
- H+ + Malonyl-[acyl-carrier protein] + Myristoyl-ACP (n-C14:0ACP) → 3-Oxohexadecanoyl-[acyl-carrier protein] + Acyl carrier protein + CO2 in the cytosol. 3-oxoacyl-[acyl-carrier-protein] synthase (n-C16:0) (EC 2.3.1.86), encoded by WP_076622125.1 or WP_076624183.1 or WP_076624431.1 or WP_076624544.1.
- 3-Oxohexadecanoyl-[acyl-carrier protein] + H+ + Nicotinamide adenine dinucleotide phosphate - reduced ⇌ R-3-hydroxypalmitoyl-[acyl-carrier protein] + Nicotinamide adenine dinucleotide phosphate in the cytosol. 3-oxoacyl-[acyl-carrier-protein] reductase (n-C16:0) (EC 2.3.1.86), encoded by WP_076623444.1 or WP_076624073.1 or WP_076624101.1 or WP_076624773.1 or WP_076625330.1 or WP_076625536.1.
- R-3-hydroxypalmitoyl-[acyl-carrier protein] → H2O + Trans-Hexadec-2-enoyl-[acyl-carrier protein] in the cytosol. 3-hydroxyacyl-[acyl-carrier-protein] dehydratase (n-C16:0) (EC 4.2.1.59), encoded by WP_017467760.1 or WP_076622124.1.
- H+ + Nicotinamide adenine dinucleotide - reduced + Trans-Hexadec-2-enoyl-[acyl-carrier protein] → Nicotinamide adenine dinucleotide + Palmitoyl-ACP (n-C16:0ACP) in the cytosol. Enoyl-[acyl-carrier-protein] reductase (NADH) (n-C16:0) (EC 1.3.1.9), encoded by WP_076624592.1.
- H+ + Malonyl-[acyl-carrier protein] + Palmitoyl-ACP (n-C16:0ACP) → 3-Oxooctadecanoyl-[acyl-carrier protein] + Acyl carrier protein + CO2 in the cytosol. 3-oxoacyl-[acyl-carrier-protein] synthase (n-C18:0) (EC 2.3.1.41), encoded by WP_076622125.1 or WP_076624183.1 or WP_076624431.1 or WP_076624544.1.
- 3-Oxooctadecanoyl-[acyl-carrier protein] + H+ + Nicotinamide adenine dinucleotide phosphate - reduced ⇌ (R)-3-Hydroxyoctadecanoyl-[acyl-carrier protein] + Nicotinamide adenine dinucleotide phosphate in the cytosol. 3-oxoacyl-[acyl-carrier-protein] reductase (n-C18:0) (EC 1.1.1.100), encoded by WP_076623444.1 or WP_076624073.1 or WP_076624101.1 or WP_076624773.1 or WP_076625330.1 or WP_076625536.1.
- (R)-3-Hydroxyoctadecanoyl-[acyl-carrier protein] → H2O + Trans-octadec-2-enoyl-[acyl-carrier protein] in the cytosol. 3-hydroxyacyl-[acyl-carrier-protein] dehydratase (n-C18:0) (EC 4.2.1.61), encoded by WP_017467760.1 or WP_076622124.1.
- H+ + Nicotinamide adenine dinucleotide - reduced + Trans-octadec-2-enoyl-[acyl-carrier protein] → Nicotinamide adenine dinucleotide + Octadecanoyl-ACP (n-C18:0ACP) in the cytosol. Enoyl-[acyl-carrier-protein] reductase (NADH) (n-C18:0) (EC 1.3.1.9), encoded by WP_076624592.1.
- H+ + Nicotinamide adenine dinucleotide phosphate - reduced + Trans-octadec-2-enoyl-[acyl-carrier protein] → Nicotinamide adenine dinucleotide phosphate + Octadecanoyl-ACP (n-C18:0ACP) in the cytosol. Enoyl-[acyl-carrier-protein] reductase (NADPH) (n-C18:0) (EC 1.3.1.10), encoded by WP_076624592.1.
- Acyl carrier protein + ATP + Dodecanoate (n-C12:0) → AMP + Dodecanoyl-ACP (n-C12:0ACP) + Diphosphate in the cytosol. Acyl-[acyl-carrier-protein] synthetase  (n-C12:0) (EC 6.2.1.), no gene assigned.
- H+ + Nicotinamide adenine dinucleotide phosphate - reduced + Trans-Hexadec-2-enoyl-[acyl-carrier protein] → Nicotinamide adenine dinucleotide phosphate + Palmitoyl-ACP (n-C16:0ACP) in the cytosol. Enoyl-[acyl-carrier-protein] reductase (NADPH) (n-C16:0) (EC 1.3.1.10), encoded by WP_076624592.1.
- H+ + Nicotinamide adenine dinucleotide phosphate - reduced + Trans-Tetradec-2-enoyl-[acyl-carrier protein] → Myristoyl-ACP (n-C14:0ACP) + Nicotinamide adenine dinucleotide phosphate in the cytosol. Enoyl-[acyl-carrier-protein] reductase (NADPH) (n-C14:0) (EC 2.3.1.86), encoded by WP_076624592.1.
- H+ + Nicotinamide adenine dinucleotide phosphate - reduced + Trans-Dodec-2-enoyl-[acyl-carrier protein] → Dodecanoyl-ACP (n-C12:0ACP) + Nicotinamide adenine dinucleotide phosphate in the cytosol. Enoyl-[acyl-carrier-protein] reductase (NADPH) (n-C12:0) (EC 2.3.1.86), encoded by WP_076624592.1.
- H+ + Nicotinamide adenine dinucleotide phosphate - reduced + Trans-Dec-2-enoyl-[acyl-carrier protein] → Decanoyl-ACP (n-C10:0ACP) + Nicotinamide adenine dinucleotide phosphate in the cytosol. Enoyl-[acyl-carrier-protein] reductase (NADPH) (n-C10:0) (EC 2.3.1.86), encoded by WP_076624592.1.
- Trans-Dec-2-enoyl-[acyl-carrier protein] ⇌ Cis-dec-3-enoyl-[acyl-carrier protein] (n-C10:1) in the cytosol. Trans-2-decenoyl-ACP isomerase, encoded by WP_017467760.1 or WP_076622124.1.
- Cis-dec-3-enoyl-[acyl-carrier protein] (n-C10:1) + H+ + Malonyl-[acyl-carrier protein] → 3-oxo-cis-dodec-5-enoyl-[acyl-carrier protein] + Acyl carrier protein + CO2 in the cytosol. 3-oxoacyl-[acyl-carrier-protein] synthase (n-C12:1) (EC 2.3.1.41), encoded by WP_076622125.1 or WP_076624183.1 or WP_076624431.1 or WP_076624544.1.
- 3-oxo-cis-dodec-5-enoyl-[acyl-carrier protein] + H+ + Nicotinamide adenine dinucleotide phosphate - reduced → (R)-3-hydroxy-cis-dodec-5-enoyl-[acyl-carrier protein] + Nicotinamide adenine dinucleotide phosphate in the cytosol. 3-oxoacyl-[acyl-carrier-protein] reductase (n-C12:1) (EC 1.1.1.100), encoded by WP_076623444.1 or WP_076624073.1 or WP_076624101.1 or WP_076624773.1 or WP_076625330.1 or WP_076625536.1.
- (R)-3-hydroxy-cis-dodec-5-enoyl-[acyl-carrier protein] → H2O + Trans-3-cis-5-dodecenoyl-[acyl-carrier protein] in the cytosol. 3-hydroxyacyl-[acyl-carrier-protein] dehydratase (n-C12:1) (EC 4.2.1.61), encoded by WP_017467760.1 or WP_076622124.1.
- H+ + Nicotinamide adenine dinucleotide - reduced + Trans-3-cis-5-dodecenoyl-[acyl-carrier protein] → Cis-dodec-5-enoyl-[acyl-carrier protein] (n-C12:1) + Nicotinamide adenine dinucleotide in the cytosol. Enoyl-[acyl-carrier-protein] reductase (NADH) (n-C12:1) (EC 1.3.1.9), encoded by WP_076624592.1.
- Cis-dodec-5-enoyl-[acyl-carrier protein] (n-C12:1) + H+ + Malonyl-[acyl-carrier protein] → 3-oxo-cis-myristol-7-eoyl-[acyl-carrier protein] + Acyl carrier protein + CO2 in the cytosol. 3-oxoacyl-[acyl-carrier-protein] synthase (n-C14:1) (EC 2.3.1.41), encoded by WP_076622125.1 or WP_076624183.1 or WP_076624431.1 or WP_076624544.1.
- 3-oxo-cis-myristol-7-eoyl-[acyl-carrier protein] + H+ + Nicotinamide adenine dinucleotide phosphate - reduced → (R)-3-hydroxy-cis-myristol-7-eoyl-[acyl-carrier protein] + Nicotinamide adenine dinucleotide phosphate in the cytosol. 3-oxoacyl-[acyl-carrier-protein] reductase (n-C14:1) (EC 1.1.1.100), encoded by WP_076623444.1 or WP_076624073.1 or WP_076624101.1 or WP_076624773.1 or WP_076625330.1 or WP_076625536.1.
- (R)-3-hydroxy-cis-myristol-7-eoyl-[acyl-carrier protein] → H2O + Trans-3-cis-7-myristoleoyl-[acyl-carrier protein] in the cytosol. 3-hydroxyacyl-[acyl-carrier-protein] dehydratase (n-C14:1) (EC 4.2.1.61), encoded by WP_017467760.1 or WP_076622124.1.
- H+ + Nicotinamide adenine dinucleotide - reduced + Trans-3-cis-7-myristoleoyl-[acyl-carrier protein] → Nicotinamide adenine dinucleotide + Cis-tetradec-7-enoyl-[acyl-carrier protein] (n-C14:1) in the cytosol. Enoyl-[acyl-carrier-protein] reductase (NADH) (n-C14:1) (EC 1.3.1.9), encoded by WP_076624592.1.
- H+ + Malonyl-[acyl-carrier protein] + Cis-tetradec-7-enoyl-[acyl-carrier protein] (n-C14:1) → 3-oxo-cis-palm-9-eoyl-[acyl-carrier protein] + Acyl carrier protein + CO2 in the cytosol. 3-oxoacyl-[acyl-carrier-protein] synthase (n-C16:1) (EC 2.3.1.41), encoded by WP_076622125.1 or WP_076624183.1 or WP_076624431.1 or WP_076624544.1.
- 3-oxo-cis-palm-9-eoyl-[acyl-carrier protein] + H+ + Nicotinamide adenine dinucleotide phosphate - reduced → (R)-3-hydroxy-cis-palm-9-eoyl-[acyl-carrier protein] + Nicotinamide adenine dinucleotide phosphate in the cytosol. 3-oxoacyl-[acyl-carrier-protein] reductase (n-C16:1) (EC 1.1.1.100), encoded by WP_076623444.1 or WP_076624073.1 or WP_076624101.1 or WP_076624773.1 or WP_076625330.1 or WP_076625536.1.
- (R)-3-hydroxy-cis-palm-9-eoyl-[acyl-carrier protein] → H2O + Trans-3-cis-9-palmitoleoyl-[acyl-carrier protein] in the cytosol. 3-hydroxyacyl-[acyl-carrier-protein] dehydratase (n-C16:1) (EC 4.2.1.61), encoded by WP_017467760.1 or WP_076622124.1.
- H+ + Nicotinamide adenine dinucleotide - reduced + Trans-3-cis-9-palmitoleoyl-[acyl-carrier protein] → Cis-hexadec-9-enoyl-[acyl-carrier protein] (n-C16:1) + Nicotinamide adenine dinucleotide in the cytosol. Enoyl-[acyl-carrier-protein] reductase (NADH) (n-C16:1) (EC 1.3.1.9), encoded by WP_076624592.1.
- H+ + Cis-hexadec-9-enoyl-[acyl-carrier protein] (n-C16:1) + Malonyl-[acyl-carrier protein] → 3-oxo-cis-vacc-11-enoyl-[acyl-carrier protein] + Acyl carrier protein + CO2 in the cytosol. 3-oxoacyl-[acyl-carrier-protein] synthase (n-C18:1) (EC 2.3.1.179), encoded by WP_076622125.1 or WP_076624183.1 or WP_076624431.1 or WP_076624544.1.
- 3-oxo-cis-vacc-11-enoyl-[acyl-carrier protein] + H+ + Nicotinamide adenine dinucleotide phosphate - reduced → (R)-3-hydroxy-cis-vacc-11-enoyl-[acyl-carrier protein] + Nicotinamide adenine dinucleotide phosphate in the cytosol. 3-oxoacyl-[acyl-carrier-protein] reductase (n-C18:1) (EC 1.1.1.100), encoded by WP_076623444.1 or WP_076624073.1 or WP_076624101.1 or WP_076624773.1 or WP_076625330.1 or WP_076625536.1.
- (R)-3-hydroxy-cis-vacc-11-enoyl-[acyl-carrier protein] → H2O + Trans-3-cis-11-vacceoyl-[acyl-carrier protein] in the cytosol. 3-hydroxyacyl-[acyl-carrier-protein] dehydratase (n-C18:1) (EC 4.2.1.61), encoded by WP_017467760.1 or WP_076622124.1.
- H+ + Nicotinamide adenine dinucleotide - reduced + Trans-3-cis-11-vacceoyl-[acyl-carrier protein] → Nicotinamide adenine dinucleotide + Cis-octadec-11-enoyl-[acyl-carrier protein] (n-C18:1) in the cytosol. Enoyl-[acyl-carrier-protein] reductase (NADH) (n-C18:1) (EC 1.3.1.9), encoded by WP_076624592.1.
- H+ + Nicotinamide adenine dinucleotide phosphate - reduced + Trans-3-cis-11-vacceoyl-[acyl-carrier protein] → Nicotinamide adenine dinucleotide phosphate + Cis-octadec-11-enoyl-[acyl-carrier protein] (n-C18:1) in the cytosol. Enoyl-[acyl-carrier-protein] reductase (NADPH) (n-C18:1) (EC 1.3.1.10), encoded by WP_076624592.1.
- H+ + Nicotinamide adenine dinucleotide phosphate - reduced + Trans-3-cis-9-palmitoleoyl-[acyl-carrier protein] → Cis-hexadec-9-enoyl-[acyl-carrier protein] (n-C16:1) + Nicotinamide adenine dinucleotide phosphate in the cytosol. Enoyl-[acyl-carrier-protein] reductase (NADPH) (n-C16:1) (EC 1.3.1.10), encoded by WP_076624592.1.
- H+ + Nicotinamide adenine dinucleotide phosphate - reduced + Trans-3-cis-7-myristoleoyl-[acyl-carrier protein] → Nicotinamide adenine dinucleotide phosphate + Cis-tetradec-7-enoyl-[acyl-carrier protein] (n-C14:1) in the cytosol. Enoyl-[acyl-carrier-protein] reductase (NADPH) (n-C14:1) (EC 1.3.1.10), encoded by WP_076624592.1.
- H+ + Nicotinamide adenine dinucleotide phosphate - reduced + Trans-3-cis-5-dodecenoyl-[acyl-carrier protein] → Cis-dodec-5-enoyl-[acyl-carrier protein] (n-C12:1) + Nicotinamide adenine dinucleotide phosphate in the cytosol. Enoyl-[acyl-carrier-protein] reductase (NADPH) (n-C12:1) (EC 1.3.1.10), encoded by WP_076624592.1.
- H+ + Nicotinamide adenine dinucleotide phosphate - reduced + Trans-Oct-2-enoyl-[acyl-carrier protein] → Nicotinamide adenine dinucleotide phosphate + Octanoyl-ACP (n-C8:0ACP) in the cytosol. Enoyl-[acyl-carrier-protein] reductase (NADPH) (n-C8:0) (EC 2.3.1.86), encoded by WP_076624592.1.
- H+ + Nicotinamide adenine dinucleotide phosphate - reduced + Trans-Hex-2-enoyl-[acyl-carrier protein] → Hexanoyl-ACP (n-C6:0ACP) + Nicotinamide adenine dinucleotide phosphate in the cytosol. Enoyl-[acyl-carrier-protein] reductase (NADPH) (n-C6:0) (EC 2.3.1.86), encoded by WP_076624592.1.
- But-2-enoyl-[acyl-carrier protein] + H+ + Nicotinamide adenine dinucleotide phosphate - reduced → Butyryl-ACP (n-C4:0ACP) + Nicotinamide adenine dinucleotide phosphate in the cytosol. Enoyl-[acyl-carrier-protein] reductase (NADPH) (n-C4:0) (EC 2.3.1.86), encoded by WP_076624592.1.
- 2 D-Alanine + ATP ⇌ ADP + D-Alanyl-D-alanine + H+ + Phosphate in the cytosol. D-alanine-D-alanine ligase (reversible) (EC 6.3.2.4), encoded by WP_076625187.1.
- D-Alanyl-D-alanine + ATP + UDP-N-acetylmuramoyl-L-alanyl-D-gamma-glutamyl-meso-2,6-diaminopimelate → ADP + H+ + Phosphate + UDP-N-acetylmuramoyl-L-alanyl-D-glutamyl-meso-2,6-diaminopimeloyl-D-alanyl-D-alanine in the cytosol. UDP-N-acetylmuramoyl-L-alanyl-D-glutamyl-meso-2,6-diaminopimeloyl-D-alanyl-D-alanine synthetase (EC 6.3.2.10), encoded by WP_076625192.1.
- Undecaprenyl phosphate + UDP-N-acetylmuramoyl-L-alanyl-D-glutamyl-meso-2,6-diaminopimeloyl-D-alanyl-D-alanine → Undecaprenyl-diphospho-N-acetylmuramoyl-L-alanyl-D-glutamyl-meso-2,6-diaminopimeloyl-D-alanyl-D-alanine + UMP in the cytosol. Phospho-N-acetylmuramoyl-pentapeptide-transferase (meso-2,6-diaminopimelate) (EC 2.7.8.13), encoded by WP_076625191.1.
- UDP-N-acetyl-D-glucosamine + Undecaprenyl-diphospho-N-acetylmuramoyl-L-alanyl-D-glutamyl-meso-2,6-diaminopimeloyl-D-alanyl-D-alanine → H+ + Undecaprenyl-diphospho-N-acetylmuramoyl-(N-acetylglucosamine)-L-ala-D-glu-meso-2,6-diaminopimeloyl-D-ala-D-ala + UDP in the cytosol. UDP-N-acetylglucosamine-N-acetylmuramyl-(pentapeptide)pyrophosphoryl-undecaprenol N-acetylglucosamine transferase (EC 2.4.1.227), encoded by WP_017468648.1.
- Ethanolamine → Acetaldehyde + Ammonium in the cytosol. Ethanolamine ammonia-lyase (EC 4.3.1.7), encoded by WP_076624090.1 and WP_076624091.1.
- ATP [cytosol] + Coenzyme A [cytosol] + Decanoate (n-C10:0) [periplasm] + H+ [periplasm] → AMP [cytosol] + Decanoyl-CoA (n-C10:0CoA) [cytosol] + H+ [cytosol] + Diphosphate [cytosol]. Fatty-acid-CoA ligase (decanoate transport via vectoral Co-A coupling), encoded by WP_076622390.1 or WP_076622487.1 or WP_076625494.1 or WP_083697959.1.
- ATP [cytosol] + Coenzyme A [cytosol] + Dodecanoate (n-C12:0) [periplasm] + H+ [periplasm] → AMP [cytosol] + Dodecanoyl-CoA (n-C12:0CoA) [cytosol] + H+ [cytosol] + Diphosphate [cytosol]. Fatty-acid-CoA ligase (dodecanoate transport via vectoral Co-A coupling), encoded by WP_076622390.1 or WP_076622487.1 or WP_076625494.1 or WP_083697959.1.
- ATP [cytosol] + Coenzyme A [cytosol] + H+ [periplasm] + Tetradecanoate (n-C14:0) [periplasm] → AMP [cytosol] + H+ [cytosol] + Diphosphate [cytosol] + Tetradecanoyl-CoA (n-C14:0CoA) [cytosol]. Fatty-acid-CoA ligase (tetradecanoate transport via vectoral Co-A coupling), encoded by WP_076622390.1 or WP_076622487.1 or WP_076625494.1 or WP_083697959.1.
- H2O + Tetradecanoyl-CoA (n-C14:0CoA) → Coenzyme A + H+ + Tetradecanoate (n-C14:0) in the cytosol. Fatty-acid-CoA thioesterase (tetradecanoate) (EC 3.1.2.2), encoded by WP_076622856.1.
- ATP [cytosol] + Coenzyme A [cytosol] + H+ [periplasm] + Tetradecenoate (n-C14:1) [periplasm] → AMP [cytosol] + H+ [cytosol] + Diphosphate [cytosol] + Tetradecenoyl-CoA (n-C14:1CoA) [cytosol]. Fatty-acid-CoA ligase (tetradecenoate transport via vectoral Co-A coupling), encoded by WP_076622390.1 or WP_076625494.1.
- ATP [cytosol] + Coenzyme A [cytosol] + H+ [periplasm] + Hexadecanoate (n-C16:0) [periplasm] → AMP [cytosol] + H+ [cytosol] + Palmitoyl-CoA (n-C16:0CoA) [cytosol] + Diphosphate [cytosol]. Fatty-acid-CoA ligase (hexadecanoate transport via vectoral Co-A coupling), encoded by WP_076622390.1 or WP_076622487.1 or WP_076625494.1 or WP_083697959.1.
- H2O + Palmitoyl-CoA (n-C16:0CoA) → Coenzyme A + H+ + Hexadecanoate (n-C16:0) in the cytosol. Fatty-acid-CoA thioesterase (hexadecanoate) (EC 3.1.2.22), encoded by WP_076622856.1.
- ATP [cytosol] + Coenzyme A [cytosol] + H+ [periplasm] + Hexadecenoate (n-C16:1) [periplasm] → AMP [cytosol] + H+ [cytosol] + Hexadecenoyl-CoA (n-C16:1CoA) [cytosol] + Diphosphate [cytosol]. Fatty-acid-CoA ligase (hexadecenoate transport via vectoral Co-A coupling), encoded by WP_076622390.1 or WP_076625494.1.
- H2O + Hexadecenoyl-CoA (n-C16:1CoA) → Coenzyme A + H+ + Hexadecenoate (n-C16:1) in the cytosol. Fatty-acid-CoA thioesterase (hexadecenoate), encoded by WP_076622856.1.
- ATP [cytosol] + Coenzyme A [cytosol] + H+ [periplasm] + Octadecanoate (n-C18:0) [periplasm] → AMP [cytosol] + H+ [cytosol] + Diphosphate [cytosol] + Stearoyl-CoA (n-C18:0CoA) [cytosol]. Fatty-acid-CoA ligase (octadecanoate transport via vectoral Co-A coupling), encoded by WP_076622390.1 or WP_076625494.1.
- ATP [cytosol] + Coenzyme A [cytosol] + H+ [periplasm] + Octadecenoate (n-C18:1) [periplasm] → AMP [cytosol] + H+ [cytosol] + Octadecenoyl-CoA (n-C18:1CoA) [cytosol] + Diphosphate [cytosol]. Fatty-acid-CoA ligase (octadecenoate transport via vectoral Co-A coupling), encoded by WP_076622390.1 or WP_076625494.1.
- ATP [cytosol] + Coenzyme A [cytosol] + H+ [periplasm] + Hexanoate (n-C6:0) [periplasm] → AMP [cytosol] + H+ [cytosol] + Hexanoyl-CoA (n-C6:0CoA) [cytosol] + Diphosphate [cytosol]. Fatty-acid-CoA ligase (hexanoate transport via vectoral Co-A coupling), encoded by WP_076622390.1 or WP_076622487.1 or WP_076625494.1 or WP_083697959.1.
- ATP [cytosol] + Coenzyme A [cytosol] + H+ [periplasm] + Octanoate (n-C8:0) [periplasm] → AMP [cytosol] + H+ [cytosol] + Octanoyl-CoA (n-C8:0CoA) [cytosol] + Diphosphate [cytosol]. Fatty-acid-CoA ligase (octanoate transport via vectoral Co-A coupling), encoded by WP_076622390.1 or WP_076622487.1 or WP_076625494.1 or WP_083697959.1.
- Acetyl-CoA + D-Glucosamine 1-phosphate → N-Acetyl-D-glucosamine 1-phosphate + Coenzyme A + H+ in the cytosol. Glucosamine-1-phosphate N-acetyltransferase (EC 2.3.1.157), encoded by WP_076624857.1.
- N-Acetyl-D-glucosamine 1-phosphate + H+ + UTP → Diphosphate + UDP-N-acetyl-D-glucosamine in the cytosol. UDP-N-acetylglucosamine diphosphorylase (EC 2.7.7.23), encoded by WP_076624857.1.
- Phosphoenolpyruvate + UDP-N-acetyl-D-glucosamine → Phosphate + UDP-N-acetyl-3-O-(1-carboxyvinyl)-D-glucosamine in the cytosol. UDP-N-acetylglucosamine 1-carboxyvinyltransferase (EC 2.5.1.7), encoded by WP_076622239.1.
- H+ + Nicotinamide adenine dinucleotide phosphate - reduced + UDP-N-acetyl-3-O-(1-carboxyvinyl)-D-glucosamine → Nicotinamide adenine dinucleotide phosphate + UDP-N-acetylmuramate in the cytosol. UDP-N-acetylenolpyruvoylglucosamine reductase (EC 1.3.1.98), encoded by WP_017468294.1.
- L-Alanine + ATP + UDP-N-acetylmuramate → ADP + H+ + Phosphate + UDP-N-acetylmuramoyl-L-alanine in the cytosol. UDP-N-acetylmuramoyl-L-alanine synthetase (EC 6.3.2.8), encoded by WP_076625489.1.
- ATP + D-Glutamate + UDP-N-acetylmuramoyl-L-alanine → ADP + H+ + Phosphate + UDP-N-acetylmuramoyl-L-alanyl-D-glutamate in the cytosol. UDP-N-acetylmuramoyl-L-alanyl-D-glutamate synthetase (EC 6.3.2.9), encoded by WP_076625190.1.
- Meso-2,6-Diaminoheptanedioate + ATP + UDP-N-acetylmuramoyl-L-alanyl-D-glutamate → ADP + H+ + Phosphate + UDP-N-acetylmuramoyl-L-alanyl-D-gamma-glutamyl-meso-2,6-diaminopimelate in the cytosol. UDP-N-acetylmuramoyl-L-alanyl-D-glutamyl-meso-2,6-diaminopimelate synthetase (EC 6.3.2.13), encoded by WP_076625193.1.
- CTP + D-Glucose 1-phosphate + H+ ⇌ Diphosphate + CDP-glucose in the cytosol. Alpha-D-glucose cytidylyltransferase (EC 2.7.7.33), no gene assigned.
- CDP-glucose → H2O + CDP-4-dehydro-6-deoxy-D-glucose in the cytosol. CDP glucose 4 6 dehydratase (EC 4.2.1.45), no gene assigned.
- H+ + Nicotinamide adenine dinucleotide - reduced + CDP-4-dehydro-6-deoxy-D-glucose → H2O + Nicotinamide adenine dinucleotide + CDP-4-dehydro-3-6-dideoxy-D-glucose in the cytosol. CDP 4 dehydro 6 deoxyglucose reductase, no gene assigned.
- H+ + Nicotinamide adenine dinucleotide - reduced + CDP-4-dehydro-3-6-dideoxy-D-glucose → Nicotinamide adenine dinucleotide + CDP-abequose in the cytosol. CDP abequose synthase, no gene assigned.
- CDP-abequose + Undecaprenyl diphosphate galactose-rhamnose-mannose → CDP + H+ + Undecaprenyl diphosphate galactose-rhamnose-mannose-abequose in the cytosol. Abequosyl transferase, no gene assigned.
- Acetyl-CoA + Undecaprenyl diphosphate galactose-rhamnose-mannose-abequose → Coenzyme A + Undecaprenyl diphosphate galactose-rhamnose-mannose-abequose-acetyl in the cytosol. O-antigen Acetyl-Transferase, no gene assigned.
- DTTP + D-Glucose 1-phosphate + H+ → DTDPglucose + Diphosphate in the cytosol. Glucose-1-phosphate thymidylyltransferase (EC 2.7.7.24), encoded by WP_076625975.1.
- DTDPglucose → DTDP-4-dehydro-6-deoxy-D-glucose + H2O in the cytosol. DTDPglucose 4,6-dehydratase (EC 4.2.1.46), encoded by WP_076625714.1 or WP_076625875.1 or WP_076625993.1.
- DTDP-4-dehydro-6-deoxy-D-glucose → DTDP-4-dehydro-6-deoxy-L-mannose in the cytosol. DTDP-4-dehydrorhamnose 3,5-epimerase (EC 5.1.3.13), encoded by WP_076625994.1.
- DTDP-4-dehydro-6-deoxy-L-mannose + H+ + Nicotinamide adenine dinucleotide phosphate - reduced → DTDP-L-rhamnose + Nicotinamide adenine dinucleotide phosphate in the cytosol. DTDP-4-dehydrorhamnose reductase (EC 1.1.1.133), encoded by WP_017468310.1.
- DTDP-L-rhamnose + Undecaprenyl diphosphate galactose → DTDP + H+ + Undecaprenyl diphosphate galactose-rhamnose in the cytosol. Rhamnosyl transferase, no gene assigned.
- GDP-D-mannose + Undecaprenyl diphosphate galactose-rhamnose → GDP + H+ + Undecaprenyl diphosphate galactose-rhamnose-mannose in the cytosol. Mannosyl transferase, no gene assigned.
- D-Glucose 1-phosphate + H+ + UTP → Diphosphate + UDPglucose in the cytosol. UTP-glucose-1-phosphate uridylyltransferase (irreversible) (EC 2.7.7.9), encoded by WP_076622802.1.
- H2O + 2 Nicotinamide adenine dinucleotide + UDPglucose → 3 H+ + 2 Nicotinamide adenine dinucleotide - reduced + UDP-D-glucuronate in the cytosol. UDPglucose 6-dehydrogenase (EC 1.1.1.22), encoded by WP_076625896.1 or WP_076625972.1.
- D-Fructose 6-phosphate + L-Glutamine → D-Glucosamine 6-phosphate + L-Glutamate in the cytosol. Glutamine-fructose-6-phosphate transaminase (EC 2.6.1.16), encoded by WP_076624858.1 or WP_076625161.1.
- D-Glucosamine 1-phosphate ⇌ D-Glucosamine 6-phosphate in the cytosol. Phosphoglucosamine mutase (EC 5.4.2.10), encoded by WP_076623700.1.
- D-Glutamate ⇌ L-Glutamate in the cytosol. Glutamate racemase (EC 5.1.1.3), encoded by WP_076624822.1.
- H2O + Two disacharide linked murein units, pentapeptide crosslinked tetrapeptide (A2pm->D-ala) (middle of chain) → D-Alanine + Two disacharide linked murein units, tetrapeptide corsslinked tetrapeptide (A2pm->D-ala) (middle of chain) in the extracellular space. Murein D,D-carboxypeptidase (murein5px4p) (periplasm) (EC 3.4.16.4), encoded by WP_083697921.1.
- H2O + Three disacharide linked murein units (pentapeptide crosslinked tetrapeptide (A2pm->D-ala) tetrapeptide corsslinked tetrapeptide (A2pm->D-ala)) (middle of chain) → D-Alanine + Three disacharide linked murein units (tetrapeptide crosslinked tetrapeptide (A2pm->D-ala) & tetrapeptide corsslinked tetrapeptide (A2pm->D-ala)) (middle of chain) in the extracellular space. Murein D,D-carboxypeptidase (murein5px4px4p) (periplasm) (EC 3.4.16.4), encoded by WP_083697921.1.
- H2O + Two linked disacharide pentapeptide murein units (uncrosslinked, middle of chain) → D-Alanine + Two linked disacharide pentapeptide and tetrapeptide murein units (uncrosslinked, middle of chain) in the extracellular space. Murein D,D-carboxypeptidase (murein5p5p) (periplasm) (EC 3.4.16.4), encoded by WP_083697921.1.
- H2O + Two linked disacharide pentapeptide and tetrapeptide murein units (uncrosslinked, middle of chain) → D-Alanine + Two linked disacharide tetrapeptide murein units (uncrosslinked, middle of chain) in the extracellular space. Murein D,D-carboxypeptidase (murein5p4p) (periplasm) (EC 3.4.16.4), encoded by WP_083697921.1.
- H2O + Two linked disacharide pentapeptide and tripeptide murein units (uncrosslinked, middle of chain) → D-Alanine + Two linked disacharide tetrapeptide and tripeptide murein units (uncrosslinked, middle of chain) in the extracellular space. Murein D,D-carboxypeptidase (murein5p3p) (periplasm) (EC 3.4.16.4), encoded by WP_083697921.1.
- H2O + 1D-myo-Inositol 1-phosphate → Myo-Inositol + Phosphate in the cytosol. Myo-inositol 1-phosphatase (EC 3.1.3.25), encoded by WP_017468246.1 or WP_076622322.1 or WP_083697765.1.
- H2O + Undecaprenyl diphosphate → H+ + Phosphate + Undecaprenyl phosphate in the cytosol. Undecaprenyl-diphosphatase, encoded by WP_076622529.1.
- 2 H+ + Undecaprenyl phosphate + UDPgalactose → UMP + Undecaprenyl diphosphate galactose in the cytosol. Undecaprenol-phosphate galactosephosphotransferase, no gene assigned.
- H2O + Undecaprenyl diphosphate → H+ + Phosphate + Undecaprenyl phosphate in the extracellular space. Undecaprenyl-diphosphatase (periplasm), encoded by WP_076622529.1.
- GDP-D-mannose + H2O → GMP + 2 H+ + D-Mannose 1-phosphate in the cytosol. GDP-mannose phyrophosphatase (EC 3.6.1.21), no gene assigned.
- GDP + H+ + D-Mannose 1-phosphate → GDP-D-mannose + Phosphate in the cytosol. Mannose-1-phosphate guanylyltransferase (GDP) (EC 2.7.7.22), encoded by WP_076625989.1.